AGORA2 Escherichia coli 2866750: Glycolysis/gluconeogenesis
Organism: Escherichia coli 2866750
38 reactions and 67 genes.

- H2O + Salicin 6-phosphate -> 2-(Hydroxymethyl)phenol + D-Glucose 6-phosphate in the cytosol. 6-phospho-beta-glucosidase (EC 3.2.1.86), encoded by WP_001362685.1 or WP_000012618.1 or WP_000110316.1 or WP_001344773.1 or EC2866750_RS07905 or EC2866750_RS21325 or EC2866750_RS16115. MetaNetX MNXR68225.
- D-Glucose 6-phosphate <-> beta-D-glucose 6-phosphate in the cytosol. alpha-D-Glucose 6-phosphate ketol-isomerase (EC 5.3.1.9), encoded by WP_000790009.1 or EC2866750_RS22950. MetaNetX MNXR69084.
- beta-D-glucose 6-phosphate <-> D-Fructose 6-phosphate in the cytosol. beta-D-Glucose 6-phosphate ketol-isomerase (EC 5.3.1.9), encoded by WP_000790009.1 or EC2866750_RS22950. MetaNetX MNXR82946.
- ATP + D-Fructose 6-phosphate -> ADP + D-Fructose 1,6-bisphosphate + H+ in the cytosol. Phosphofructokinase (EC 2.7.1.11), encoded by 1116030.3.1762_23.peg or 1116030.3.4401_22.peg. MetaNetX MNXR102507.
- D-Fructose 1,6-bisphosphate <-> Dihydroxyacetone phosphate + Glyceraldehyde 3-phosphate in the cytosol. Fructose-Bisphosphate Aldolase (EC 4.1.2.13), encoded by 1116030.3.2198_4.peg or 1116030.3.3194_5.peg or 1116030.3.3938_5.peg. Rhea 14732; KEGG R01068; MetaNetX MNXR99459.
- Dihydroxyacetone phosphate <-> Glyceraldehyde 3-phosphate in the cytosol. Triose-Phosphate Isomerase (EC 5.3.1.1), encoded by 1116030.3.4404_45.peg. KEGG R01015; MetaNetX MNXR104918.
- Glyceraldehyde 3-phosphate + NAD+ + phosphate <-> 3-Phospho-D-glyceroyl phosphate + H+ + NADH in the cytosol. Glyceraldehyde-3-Phosphate Dehydrogenase (EC 1.2.1.12, 1.2.1.59), encoded by 1116030.3.1453_11.peg. Rhea 10303; KEGG R01061; MetaNetX MNXR100040.
- 3-Phospho-D-glyceroyl phosphate + H2O -> 3-Phospho-D-glycerate + H+ + phosphate in the cytosol. Acylphosphatase (EC 3.6.1.7), encoded by EC2866750_RS05070. KEGG R01515; MetaNetX MNXR95410.
- 3-Phospho-D-glycerate + ATP <-> 3-Phospho-D-glyceroyl phosphate + ADP in the cytosol. Phosphoglycerate Kinase (EC 2.7.2.3), encoded by 1116030.3.3195_30.peg. Rhea 14804; KEGG R01512; MetaNetX MNXR102538.
- 3-Phospho-D-glyceroyl phosphate <-> 2,3-bisphosphonato-D-glycerate(5-) + H+ in the cytosol. Diphosphoglyceromutase (EC 5.4.2.4), encoded by EC2866750_RS10935. MetaNetX MNXR97765.
- D-Glycerate 2-phosphate <-> 3-Phospho-D-glycerate in the cytosol. Phosphoglycerate Mutase (EC 5.4.2.1, 5.4.2.11, 5.4.2.12), encoded by 1116030.3.4944_33.peg or 1116030.3.711_33.peg. Rhea 15904; KEGG R01518; MetaNetX MNXR102547.
- D-Fructose 1,6-bisphosphate + H2O -> D-Fructose 6-phosphate + phosphate in the cytosol. Fructose-Bisphosphatase (EC 3.1.3.11), encoded by 1116030.3.3199_10.peg or 1116030.3.4410_10.peg or 1116030.3.4751_8.peg. MetaNetX MNXR99465.
- D-Glucose 6-phosphate <-> D-Fructose 6-phosphate in the cytosol. Glucose-6-Phosphate Isomerase (EC 5.3.1.9), encoded by 1116030.3.4506_27.peg. MetaNetX MNXR102535.
- beta D-Glucose 1-phosphate <-> beta-D-glucose 6-phosphate in the cytosol. phosphoglucomutase (EC 5.4.2.2), encoded by (WP_000775799.1 or EC2866750_RS07035) or (WP_000775799.1 or EC2866750_RS07035). MetaNetX MNXR6562.
- D-Glucose 1-phosphate <-> D-Glucose 6-phosphate in the cytosol. Phosphoglucomutase (EC 5.4.2.2, 5.4.2.5, 5.4.2.8), encoded by (WP_001295675.1 or EC2866750_RS03505) or (EC2866750_RS07035 or WP_000775799.1). KEGG R08639; MetaNetX MNXR102548.
- H2O + Salicin 6-phosphate -> 2-(Hydroxymethyl)phenol + beta-D-glucose 6-phosphate in the cytosol. Salicin 6 phosphate glucohydrolase (EC 3.2.1.86), encoded by EC2866750_RS15000 or (EC2866750_RS21325 or WP_001344773.1 or EC2866750_RS07905 or EC2866750_RS16115 or WP_000110316.1 or WP_000012618.1 or WP_001362685.1) or (WP_000110316.1 or EC2866750_RS16115 or WP_001344773.1 or EC2866750_RS07905 or EC2866750_RS21325 or WP_001362685.1 or WP_000012618.1). MetaNetX MNXR54928.
- Arbutin 6-phosphate + H2O -> D-Glucose 6-phosphate + Hydroquinone in the cytosol. Arbutin 6-phosphate glucohydrolase (EC 3.2.1.86), encoded by WP_000110316.1 or EC2866750_RS21325 or WP_001344773.1 or EC2866750_RS07905 or EC2866750_RS16115 or WP_000012618.1 or WP_001362685.1. MetaNetX MNXR80352.
- Arbutin 6-phosphate + H2O -> beta-D-glucose 6-phosphate + Hydroquinone in the cytosol. Arbutin 6-phosphate glucohydrolase (EC 3.2.1.86), encoded by EC2866750_RS15000 or (WP_000110316.1 or EC2866750_RS16115 or WP_001344773.1 or EC2866750_RS07905 or EC2866750_RS21325 or WP_000012618.1 or WP_001362685.1) or (WP_000110316.1 or WP_001344773.1 or EC2866750_RS21325 or EC2866750_RS07905 or EC2866750_RS16115 or WP_000012618.1 or WP_001362685.1). MetaNetX MNXR79708.
- alpha-D-Hexose 1-phosphate <-> alpha-D-Hexose 6-phosphate in the cytosol. alpha-D-Hexose 1-phosphate 1,6-phosphomutase, encoded by EC2866750_RS07035 or WP_000775799.1.
- Ethanol + NAD+ <-> Acetaldehyde + H+ + NADH in the cytosol. alcohol dehydrogenase (ethanol) (EC 1.1.1.1, 1.1.1.71), encoded by (EC2866750_RS06615 or WP_000737340.1 or EC2866750_RS07610 or EC2866750_RS24340 or WP_001349988.1 or EC2866750_RS01695 or EC2866750_RS20620) or (WP_000737340.1 or EC2866750_RS06615 or EC2866750_RS07610 or WP_001349988.1 or EC2866750_RS24340 or EC2866750_RS20620 or EC2866750_RS01695). Rhea 25293; KEGG R00754; MetaNetX MNXR95725.
- Acetaldehyde + H2O + NAD+ -> Acetate + 2 H+ + NADH in the cytosol. Aldehyde Dehydrogenase (Acetaldehyde, NAD) (EC 1.2.1.3, 1.2.1.5), encoded by WP_001075711.1 or WP_000153502.1 or WP_000115948.1 or WP_000183978.1. Rhea 25297; KEGG R00710; MetaNetX MNXR95749.
- Acetate + ATP + CoA -> Acetyl-CoA + AMP + Diphosphate in the cytosol. Acetyl Coenzyme A Synthetase (EC 6.2.1.1), encoded by WP_000078239.1 or EC2866750_RS23195. Rhea 23179; KEGG R00235; MetaNetX MNXR95413.
- S-Acetyldihydrolipoamide + CoA <-> Acetyl-CoA + dihydrolipoamide in the cytosol. pyruvate dehydrogenase (dihydrolipoamide) reversible (EC 2.3.1.12), encoded by EC2866750_RS00570. MetaNetX MNXR55828.
- dihydrolipoamide + NAD+ -> H+ + lipoamide + NADH in the cytosol. pyruvate dehydrogenase (dihydrolipoamide dehydrogenase) (EC 1.8.1.4), encoded by EC2866750_RS00575 or EC2866750_RS00575 or EC2866750_RS01565. MetaNetX MNXR55548.
- D-Glyceraldehyde + H2O + NAD+ -> D-glycerate + 2 H+ + NADH in the cytosol. aldehyde dehydrogenase D glyceraldehyde NAD, encoded by WP_000153502.1 or WP_000115948.1 or WP_000183978.1 or WP_001075711.1.
- 6-Phospho-beta-D-glucosyl-(1,4)-D-glucose + H2O -> D-Glucose 6-phosphate + D-glucose in the cytosol. 6-phospho-beta-glucosidase (EC 3.2.1.86), encoded by (WP_000110316.1 or EC2866750_RS16115 or WP_001344773.1 or EC2866750_RS21325 or EC2866750_RS07905 or WP_000012618.1 or WP_001362685.1) or (WP_000012618.1 or WP_001362685.1 or WP_000110316.1 or EC2866750_RS21325 or WP_001344773.1 or EC2866750_RS07905 or EC2866750_RS16115). MetaNetX MNXR93692.
- beta D-glucose <-> D-glucose in the cytosol. aldose 1-epimerase (glucose), reversible (EC 5.1.3.3), encoded by (EC2866750_RS03625 or WP_001597376.1) or EC2866750_RS03640. MetaNetX MNXR93728.
- ATP + D-glucose -> ADP + D-Glucose 6-phosphate + H+ in the cytosol. Hexokinase (D-Glucose:ATP) (EC 2.7.1.1, 2.7.1.2), encoded by WP_000170349.1 or EC2866750_RS13015. Rhea 17828; KEGG R00299; MetaNetX MNXR100612.
- D-Glycerate 2-phosphate <-> H2O + Phosphoenolpyruvate in the cytosol. Enolase (EC 4.2.1.11), encoded by 1116030.3.3020_3.peg. Rhea 10167; KEGG R00658; MetaNetX MNXR97932.
- ADP + H+ + Phosphoenolpyruvate -> ATP + Pyruvate in the cytosol. Pyruvate Kinase (EC 2.7.1.40), encoded by 1116030.3.1714_36.peg or 1116030.3.2010_36.peg. Rhea 18160; KEGG R00200; MetaNetX MNXR103371.
- L-lactate + NAD+ <-> H+ + NADH + Pyruvate in the cytosol. L-Lactate Dehydrogenase (EC 1.1.1.27), encoded by EC2866750_RS20725 or EC2866750_RS20725. Rhea 23447; KEGG R00703; MetaNetX MNXR101040.
- ATP + H2O + Pyruvate -> AMP + 2 H+ + Phosphoenolpyruvate + phosphate in the cytosol. phosphoenolpyruvate synthase (EC 2.7.9.2), encoded by WP_000069375.1 or EC2866750_RS08860. MetaNetX MNXR4414.
- ATP + D-Fructose 1-phosphate -> ADP + D-Fructose 1,6-bisphosphate + H+ in the cytosol. fructose-1-phosphate kinase (EC 2.7.1.56), encoded by (unknown gene and (WP_000091263.1 or EC2866750_RS11680)) or (EC2866750_RS03630 or WP_000053418.1). MetaNetX MNXR2301.
- D-Glucose 1-phosphate + H2O -> D-glucose + phosphate in the cytosol. Glucose-1-phosphatase, irreversible, encoded by EC2866750_RS05245.
- ATP + D-Glucose 1-phosphate + H+ -> ADP alpha-D-glucoside(2-) + Diphosphate in the cytosol. glucose-1-phosphate adenylyltransferase (EC 2.7.7.27), encoded by (WP_000253975.1 or EC2866750_RS19715) and unknown gene. MetaNetX MNXR33815.
- ATP + beta D-glucose -> ADP + beta-D-glucose 6-phosphate + H+ in the cytosol. ATPD-glucose 6-phosphotransferase (EC 2.7.1.1), encoded by WP_000170349.1 or EC2866750_RS13015. MetaNetX MNXR5673.
- 3-Phospho-D-erythronate <-> H2O + Phosphoenol-4-deoxy-3-tetrulosonate in the cytosol. 3-Phospho-D-erythronate hydro-lyase, encoded by WP_001255609.1 or EC2866750_RS12125.
- ATP + D-Tagatose 6-phosphate -> ADP + H+ + D-Tagatose 1,6-biphosphate in the cytosol. Phosphofructokinase (EC 2.7.1.11), encoded by ((EC2866750_RS11680 or WP_000091263.1) and unknown gene) or EC2866750_RS22390 or (EC2866750_RS03630 or WP_000053418.1). MetaNetX MNXR4173.